Phosphonate and phosphinate metabolism in Lactiplantibacillus pentosus
Subsystem of Lactobacillus pentosus strain RI-031 (Tjmoutinho/Lactobacillus), a genome-scale metabolic model of Lactiplantibacillus pentosus. It holds 3 reactions and 3 genes.
The model file names no subsystems; reactions are grouped by the subsystem or pathway that their identifiers have in BiGG, VMH, KEGG or MetaCyc, so a group may be only a fragment of its pathway.

reaction | equation | compartment | EC | gene rule | PMID
CTP:ethanolamine-phosphate cytidylyltransferase | CTP + Ciliatine <=> PPi + H+ + CMPciliatine | cytosol | 2.7.7.14 | 1589_._20_._peg_._2023 | -
(2-Aminoethyl)phosphonate:pyruvate aminotransferase | Pyruvate + Ciliatine <=> L-Alanine + Phosphonoacetaldehyde | cytosol | 2.6.1.37 | 1589_._20_._peg_._2244 | -
2-Phosphonoacetaldehyde phosphonohydrolase | H2O + Phosphonoacetaldehyde => Phosphate + H+ + Acetaldehyde | cytosol | 3.11.1.1 | 1589_._20_._peg_._2245 | -